Vitamin B6 metabolism in Saccharomyces cerevisiae S288C
Subsystem of The Consensus Genome-Scale Metabolic Model of Yeast (hongzhonglu/yeast_GEM_multi_omics_analysis), a genome-scale metabolic model of Saccharomyces cerevisiae S288C. It holds 8 reactions and 4 genes.

reaction | equation | compartment | EC | gene rule | PMID
r_0069: 4-hydroxy-L-threonine synthase | 4-(phosphonooxy)-L-threonine + H2O -> 4-hydroxy-L-threonine + phosphate | cytoplasm | 4.2.3.1 | THR4 [YCR053W] | -
r_0918: phosphoserine transaminase | 3-phospho-hydroxypyruvate + L-glutamate -> 2-oxoglutarate + 3-phospho-serine | cytoplasm | 2.6.1.52 | SER1 [YOR184W] | -
r_0954: pyridoxamine 5'-phosphate oxidase | H2O + oxygen + pyridoxamine 5'-phosphate -> ammonium + hydrogen peroxide + pyridoxal 5'-phosphate | cytoplasm | 1.4.3.5 | PDX3 [YBR035C] | -
r_0955: pyridoxine 5'-phosphate oxidase | oxygen + pyridoxine 5'-phosphate <-> hydrogen peroxide + pyridoxal 5'-phosphate | cytoplasm | 1.4.3.5 | PDX3 [YBR035C] | -
r_0956: pyridoxine oxidase | oxygen + pyridoxine -> hydrogen peroxide + pyridoxal | cytoplasm | 1.4.3.5 | PDX3 [YBR035C] | -
r_0953: pyridoxal oxidase | ammonium + 2 H2O + 0.5 oxygen + pyridoxal -> 2 hydrogen peroxide + pyridoxamine | cytoplasm | 1.4.3.5 | PDX3 [YBR035C] | -
r_1041: threonine synthase | H2O + O-phospho-L-homoserine -> L-threonine + phosphate | cytoplasm | 4.2.3.1 | THR4 [YCR053W] | -
r_2029: pyridoxine kinase | ATP + pyridoxine -> ADP + H+ + pyridoxine 5'-phosphate | cytoplasm | 2.7.1.35 | BUD16 [YEL029C] | -